fatty acid beta-oxidation II (peroxisome) in an organism or community that the file does not name
Subsystem of 376_genome (pavan-kumar-s/community_modelling), a genome-scale metabolic model of an organism or community that the file does not name. It holds 5 reactions and 1 gene.

- H+ + O2 + strcoa -> H2O2 + (2E)-Octadecenoyl-CoA in the cytosol. acyl-CoA oxidase (octadecanoyl-CoA), peroxisomal (EC 1.3.3.6), encoded by NODE_9_128667_129710.
- O2 + Palmitoyl-CoA -> H2O2 + (2E)-Hexadecenoyl-CoA in the cytosol. acyl-CoA oxidase (hexadecanoyl-CoA), peroxisomal (EC 1.3.3.6), encoded by NODE_9_128667_129710.
- O2 + Myristoyl-CoA -> H2O2 + (2E)-Tetradecenoyl-CoA in the cytosol. acyl-CoA oxidase (EC 1.3.3.6), encoded by NODE_9_128667_129710.
- O2 + Lauroyl-CoA -> H2O2 + (2E)-Dodecenoyl-CoA in the cytosol. acyl-CoA oxidase (dodecanoyl-CoA), peroxisomal (EC 1.3.3.6), encoded by NODE_9_128667_129710.
- O2 + Decanoyl-CoA -> H2O2 + (2E)-Decenoyl-CoA in the cytosol. acyl-CoA oxidase (decanoyl-CoA), peroxisomal (EC 1.3.3.6), encoded by NODE_9_128667_129710.